ecModel (SysBioChalmers/EnzymeConstrained_humanModels): Histidine metabolism
Organism: Homo sapiens
107 reactions and 35 genes.

- H+ [cytosol] + histidine [cytosol] + 0.00011201 prot_P20711 [extracellular] → CO2 [cytosol] + histamine [cytosol]. (No1), encoded by DDC.
- histamine [cytosol] + SAM [cytosol] + 5.008e-05 prot_P50135 [extracellular] → H+ [cytosol] + N-methylhistamine [cytosol] + SAH [cytosol]. (No1), encoded by HNMT.
- H2O + N-methylhistamine + O2 → pmet_HMR_4430 in the cytosol. (arm), encoded by MAOB or MAOA.
- 5.144e-05 prot_P27338 [extracellular] + pmet_HMR_4430 [cytosol] → H+ [cytosol] + H2O2 [cytosol] + methylimidazole-acetaldehyde [cytosol] + NH3 [cytosol]. (No1), encoded by MAOB.
- H2O + methylimidazole-acetaldehyde + NAD+ → pmet_HMR_4431 in the cytosol. (arm), encoded by ALDH3B1 or ALDH1A3.
- 6.132e-06 prot_P43353 [extracellular] + pmet_HMR_4431 [cytosol] → 2 H+ [cytosol] + methylimidazoleacetic acid [cytosol] + NADH [cytosol]. (No1), encoded by ALDH3B1.
- 6.132e-06 prot_P47895 [extracellular] + pmet_HMR_4431 [cytosol] → 2 H+ [cytosol] + methylimidazoleacetic acid [cytosol] + NADH [cytosol]. (No2), encoded by ALDH1A3.
- 5.144e-05 prot_P21397 [extracellular] + pmet_HMR_4430 [cytosol] → H+ [cytosol] + H2O2 [cytosol] + methylimidazole-acetaldehyde [cytosol] + NH3 [cytosol]. (No2), encoded by MAOA.
- H2O [cytosol] + histamine [cytosol] + O2 [cytosol] + 2.5253e-06 prot_O75106 [extracellular] → H+ [cytosol] + H2O2 [cytosol] + imidazole-4-acetaldehyde [cytosol] + NH3 [cytosol]. (No1), encoded by AOC2.
- H2O + imidazole-4-acetaldehyde + NAD+ → pmet_HMR_8784 in the cytosol. (arm), encoded by ALDH3A2 or ALDH2 or ALDH1B1 or ALDH9A1 or ALDH7A1.
- 7.9365e-05 prot_P51648 [extracellular] + pmet_HMR_8784 [cytosol] → 2 H+ [cytosol] + imidazole-4-acetate [cytosol] + NADH [cytosol]. (No1), encoded by ALDH3A2.
- 7.9365e-05 prot_P05091 [extracellular] + pmet_HMR_8784 [cytosol] → 2 H+ [cytosol] + imidazole-4-acetate [cytosol] + NADH [cytosol]. (No2), encoded by ALDH2.
- 7.9365e-05 prot_P30837 [extracellular] + pmet_HMR_8784 [cytosol] → 2 H+ [cytosol] + imidazole-4-acetate [cytosol] + NADH [cytosol]. (No3), encoded by ALDH1B1.
- 7.9365e-05 prot_P49189 [extracellular] + pmet_HMR_8784 [cytosol] → 2 H+ [cytosol] + imidazole-4-acetate [cytosol] + NADH [cytosol]. (No4), encoded by ALDH9A1.
- 7.9365e-05 prot_P49419 [extracellular] + pmet_HMR_8784 [cytosol] → 2 H+ [cytosol] + imidazole-4-acetate [cytosol] + NADH [cytosol]. (No5), encoded by ALDH7A1.
- H2O + imidazole-4-acetaldehyde + NAD+ → pmet_HMR_8786 in the mitochondria. (arm), encoded by ALDH2 or ALDH1B1 or ALDH7A1.
- 7.9365e-05 prot_P05091 [extracellular] + pmet_HMR_8786 [mitochondria] → 2 H+ [mitochondria] + imidazole-4-acetate [mitochondria] + NADH [mitochondria]. (No1), encoded by ALDH2.
- 7.9365e-05 prot_P30837 [extracellular] + pmet_HMR_8786 [mitochondria] → 2 H+ [mitochondria] + imidazole-4-acetate [mitochondria] + NADH [mitochondria]. (No2), encoded by ALDH1B1.
- 7.9365e-05 prot_P49419 [extracellular] + pmet_HMR_8786 [mitochondria] → 2 H+ [mitochondria] + imidazole-4-acetate [mitochondria] + NADH [mitochondria]. (No3), encoded by ALDH7A1.
- 2 H+ + H2O + S-[2-carboxy-1-(1H-imidazol-4-yl)ethyl]glutathione → pmet_HMR_5336 in the cytosol. (arm), encoded by SIRT2 or SIRT6 or ACER3 or SIRT1 or SIRT5 or OARD1 or MACROD1 or NAAA or SIRT3 or NTAQ1 or NTAN1 or MACROD2 or SIRT7.
- pmet_HMR_5336 [cytosol] + 1.6614e-07 prot_Q8IXJ6 [extracellular] → glutamate [cytosol] + glycine [cytosol] + S-[2-carboxy-1-(1H-imidazol-4-yl)ethyl]-L-cysteine [cytosol]. (No1), encoded by SIRT2.
- glutamate + glycine + S-[2-carboxy-1-(1H-imidazol-4-yl)ethyl]-L-cysteine → pmet_HMR_5336_REV in the cytosol. (reversible) (arm), encoded by SIRT2 or SIRT6 or ACER3 or SIRT1 or SIRT5 or OARD1 or MACROD1 or NAAA or SIRT3 or NTAQ1 or NTAN1 or MACROD2 or SIRT7.
- 1.6614e-07 prot_Q8IXJ6 [extracellular] + pmet_HMR_5336_REV [cytosol] → 2 H+ [cytosol] + H2O [cytosol] + S-[2-carboxy-1-(1H-imidazol-4-yl)ethyl]glutathione [cytosol]. (reversible) (No1), encoded by SIRT2.
- S-[2-carboxy-1-(1H-imidazol-4-yl)ethyl]glutathione → pmet_HMR_5337_REV in the cytosol. (reversible) (arm), encoded by COX10 or ARID4B or DHDDS or UBIAD1 or TYW2.
- 2.8935e-08 prot_Q12887 [extracellular] + pmet_HMR_5337_REV [cytosol] → GSH [cytosol] + urocanate [cytosol]. (reversible) (No1), encoded by COX10.
- GSH + urocanate → pmet_HMR_5337 in the cytosol. (arm), encoded by COX10 or ARID4B or DHDDS or UBIAD1 or TYW2.
- pmet_HMR_5337 [cytosol] + 2.0276e-07 prot_Q12887 [extracellular] → S-[2-carboxy-1-(1H-imidazol-4-yl)ethyl]glutathione [cytosol]. (No1), encoded by COX10.
- pmet_HMR_5337 [cytosol] + 2.0276e-07 prot_Q4LE39 [extracellular] → S-[2-carboxy-1-(1H-imidazol-4-yl)ethyl]glutathione [cytosol]. (No2), encoded by ARID4B.
- pmet_HMR_5337 [cytosol] + 2.0276e-07 prot_Q86SQ9 [extracellular] → S-[2-carboxy-1-(1H-imidazol-4-yl)ethyl]glutathione [cytosol]. (No3), encoded by DHDDS.
- pmet_HMR_5337 [cytosol] + 2.0276e-07 prot_Q9Y5Z9 [extracellular] → S-[2-carboxy-1-(1H-imidazol-4-yl)ethyl]glutathione [cytosol]. (No4), encoded by UBIAD1.
- pmet_HMR_5337 [cytosol] + 2.0276e-07 prot_Q53H54 [extracellular] → S-[2-carboxy-1-(1H-imidazol-4-yl)ethyl]glutathione [cytosol]. (No5), encoded by TYW2.
- 2.8935e-08 prot_Q4LE39 [extracellular] + pmet_HMR_5337_REV [cytosol] → GSH [cytosol] + urocanate [cytosol]. (reversible) (No2), encoded by ARID4B.
- 2.8935e-08 prot_Q86SQ9 [extracellular] + pmet_HMR_5337_REV [cytosol] → GSH [cytosol] + urocanate [cytosol]. (reversible) (No3), encoded by DHDDS.
- 2.8935e-08 prot_Q9Y5Z9 [extracellular] + pmet_HMR_5337_REV [cytosol] → GSH [cytosol] + urocanate [cytosol]. (reversible) (No4), encoded by UBIAD1.
- 2.8935e-08 prot_Q53H54 [extracellular] + pmet_HMR_5337_REV [cytosol] → GSH [cytosol] + urocanate [cytosol]. (reversible) (No5), encoded by TYW2.
- 1.6614e-07 prot_Q8N6T7 [extracellular] + pmet_HMR_5336_REV [cytosol] → 2 H+ [cytosol] + H2O [cytosol] + S-[2-carboxy-1-(1H-imidazol-4-yl)ethyl]glutathione [cytosol]. (reversible) (No2), encoded by SIRT6.
- 1.6614e-07 prot_Q9NUN7 [extracellular] + pmet_HMR_5336_REV [cytosol] → 2 H+ [cytosol] + H2O [cytosol] + S-[2-carboxy-1-(1H-imidazol-4-yl)ethyl]glutathione [cytosol]. (reversible) (No3), encoded by ACER3.
- 1.6614e-07 prot_Q96EB6 [extracellular] + pmet_HMR_5336_REV [cytosol] → 2 H+ [cytosol] + H2O [cytosol] + S-[2-carboxy-1-(1H-imidazol-4-yl)ethyl]glutathione [cytosol]. (reversible) (No4), encoded by SIRT1.
- 1.6614e-07 prot_Q9NXA8 [extracellular] + pmet_HMR_5336_REV [cytosol] → 2 H+ [cytosol] + H2O [cytosol] + S-[2-carboxy-1-(1H-imidazol-4-yl)ethyl]glutathione [cytosol]. (reversible) (No5), encoded by SIRT5.
- 1.6614e-07 prot_Q9Y530 [extracellular] + pmet_HMR_5336_REV [cytosol] → 2 H+ [cytosol] + H2O [cytosol] + S-[2-carboxy-1-(1H-imidazol-4-yl)ethyl]glutathione [cytosol]. (reversible) (No6), encoded by OARD1.
- 1.6614e-07 prot_Q9BQ69 [extracellular] + pmet_HMR_5336_REV [cytosol] → 2 H+ [cytosol] + H2O [cytosol] + S-[2-carboxy-1-(1H-imidazol-4-yl)ethyl]glutathione [cytosol]. (reversible) (No7), encoded by MACROD1.
- 1.6614e-07 prot_Q02083 [extracellular] + pmet_HMR_5336_REV [cytosol] → 2 H+ [cytosol] + H2O [cytosol] + S-[2-carboxy-1-(1H-imidazol-4-yl)ethyl]glutathione [cytosol]. (reversible) (No8), encoded by NAAA.
- 1.6614e-07 prot_Q9NTG7 [extracellular] + pmet_HMR_5336_REV [cytosol] → 2 H+ [cytosol] + H2O [cytosol] + S-[2-carboxy-1-(1H-imidazol-4-yl)ethyl]glutathione [cytosol]. (reversible) (No9), encoded by SIRT3.
- 1.6614e-07 prot_Q96HA8 [extracellular] + pmet_HMR_5336_REV [cytosol] → 2 H+ [cytosol] + H2O [cytosol] + S-[2-carboxy-1-(1H-imidazol-4-yl)ethyl]glutathione [cytosol]. (reversible) (No10), encoded by NTAQ1.
- 1.6614e-07 prot_Q96AB6 [extracellular] + pmet_HMR_5336_REV [cytosol] → 2 H+ [cytosol] + H2O [cytosol] + S-[2-carboxy-1-(1H-imidazol-4-yl)ethyl]glutathione [cytosol]. (reversible) (No11), encoded by NTAN1.
- 1.6614e-07 prot_A1Z1Q3 [extracellular] + pmet_HMR_5336_REV [cytosol] → 2 H+ [cytosol] + H2O [cytosol] + S-[2-carboxy-1-(1H-imidazol-4-yl)ethyl]glutathione [cytosol]. (reversible) (No12), encoded by MACROD2.
- 1.6614e-07 prot_Q9NRC8 [extracellular] + pmet_HMR_5336_REV [cytosol] → 2 H+ [cytosol] + H2O [cytosol] + S-[2-carboxy-1-(1H-imidazol-4-yl)ethyl]glutathione [cytosol]. (reversible) (No13), encoded by SIRT7.
- acetyl-CoA + S-[2-carboxy-1-(1H-imidazol-4-yl)ethyl]-L-cysteine → pmet_HMR_5338 in the cytosol. (arm), encoded by ELOVL5 or ELOVL1 or ELOVL4 or ELOVL6 or ELOVL2.
- pmet_HMR_5338 [cytosol] + 7.215e-06 prot_Q9NYP7 [extracellular] → CoA [cytosol] + H+ [cytosol] + N-acetyl-S-[2-carboxy-1-(1H-imidazol-4-yl)ethyl]-L-cysteine [cytosol]. (No1), encoded by ELOVL5.
- H2O + N-acetyl-S-[2-carboxy-1-(1H-imidazol-4-yl)ethyl]-L-cysteine → pmet_HMR_5339 in the cytosol. (arm), encoded by SIRT2 or SIRT6 or ACER3 or SIRT1 or SIRT5 or OARD1 or MACROD1 or NAAA or SIRT3 or NTAQ1 or NTAN1 or MACROD2 or SIRT7.
- 1.6614e-07 prot_Q8IXJ6 [extracellular] + pmet_HMR_5339 [cytosol] → acetate [cytosol] + S-[2-carboxy-1-(1H-imidazol-4-yl)ethyl]-L-cysteine [cytosol]. (No1), encoded by SIRT2.
- acetate + S-[2-carboxy-1-(1H-imidazol-4-yl)ethyl]-L-cysteine → pmet_HMR_5339_REV in the cytosol. (reversible) (arm), encoded by SIRT2 or SIRT6 or ACER3 or SIRT1 or SIRT5 or OARD1 or MACROD1 or NAAA or SIRT3 or NTAQ1 or NTAN1 or MACROD2 or SIRT7.
- 5.8603e-06 prot_Q8IXJ6 [extracellular] + pmet_HMR_5339_REV [cytosol] → H2O [cytosol] + N-acetyl-S-[2-carboxy-1-(1H-imidazol-4-yl)ethyl]-L-cysteine [cytosol]. (reversible) (No1), encoded by SIRT2.
- 5.8603e-06 prot_Q8N6T7 [extracellular] + pmet_HMR_5339_REV [cytosol] → H2O [cytosol] + N-acetyl-S-[2-carboxy-1-(1H-imidazol-4-yl)ethyl]-L-cysteine [cytosol]. (reversible) (No2), encoded by SIRT6.
- 5.8603e-06 prot_Q9NUN7 [extracellular] + pmet_HMR_5339_REV [cytosol] → H2O [cytosol] + N-acetyl-S-[2-carboxy-1-(1H-imidazol-4-yl)ethyl]-L-cysteine [cytosol]. (reversible) (No3), encoded by ACER3.
- 5.8603e-06 prot_Q96EB6 [extracellular] + pmet_HMR_5339_REV [cytosol] → H2O [cytosol] + N-acetyl-S-[2-carboxy-1-(1H-imidazol-4-yl)ethyl]-L-cysteine [cytosol]. (reversible) (No4), encoded by SIRT1.
- 5.8603e-06 prot_Q9NXA8 [extracellular] + pmet_HMR_5339_REV [cytosol] → H2O [cytosol] + N-acetyl-S-[2-carboxy-1-(1H-imidazol-4-yl)ethyl]-L-cysteine [cytosol]. (reversible) (No5), encoded by SIRT5.
- 5.8603e-06 prot_Q9Y530 [extracellular] + pmet_HMR_5339_REV [cytosol] → H2O [cytosol] + N-acetyl-S-[2-carboxy-1-(1H-imidazol-4-yl)ethyl]-L-cysteine [cytosol]. (reversible) (No6), encoded by OARD1.
- 5.8603e-06 prot_Q9BQ69 [extracellular] + pmet_HMR_5339_REV [cytosol] → H2O [cytosol] + N-acetyl-S-[2-carboxy-1-(1H-imidazol-4-yl)ethyl]-L-cysteine [cytosol]. (reversible) (No7), encoded by MACROD1.
- 5.8603e-06 prot_Q02083 [extracellular] + pmet_HMR_5339_REV [cytosol] → H2O [cytosol] + N-acetyl-S-[2-carboxy-1-(1H-imidazol-4-yl)ethyl]-L-cysteine [cytosol]. (reversible) (No8), encoded by NAAA.
- 5.8603e-06 prot_Q9NTG7 [extracellular] + pmet_HMR_5339_REV [cytosol] → H2O [cytosol] + N-acetyl-S-[2-carboxy-1-(1H-imidazol-4-yl)ethyl]-L-cysteine [cytosol]. (reversible) (No9), encoded by SIRT3.
- 5.8603e-06 prot_Q96HA8 [extracellular] + pmet_HMR_5339_REV [cytosol] → H2O [cytosol] + N-acetyl-S-[2-carboxy-1-(1H-imidazol-4-yl)ethyl]-L-cysteine [cytosol]. (reversible) (No10), encoded by NTAQ1.
- 5.8603e-06 prot_Q96AB6 [extracellular] + pmet_HMR_5339_REV [cytosol] → H2O [cytosol] + N-acetyl-S-[2-carboxy-1-(1H-imidazol-4-yl)ethyl]-L-cysteine [cytosol]. (reversible) (No11), encoded by NTAN1.
- 5.8603e-06 prot_A1Z1Q3 [extracellular] + pmet_HMR_5339_REV [cytosol] → H2O [cytosol] + N-acetyl-S-[2-carboxy-1-(1H-imidazol-4-yl)ethyl]-L-cysteine [cytosol]. (reversible) (No12), encoded by MACROD2.
- 5.8603e-06 prot_Q9NRC8 [extracellular] + pmet_HMR_5339_REV [cytosol] → H2O [cytosol] + N-acetyl-S-[2-carboxy-1-(1H-imidazol-4-yl)ethyl]-L-cysteine [cytosol]. (reversible) (No13), encoded by SIRT7.
- H2O + S-[2-carboxy-1-(1H-imidazol-4-yl)ethyl]-L-cysteine → pmet_HMR_5340 in the cytosol. (arm), encoded by SIRT2 or SIRT6 or ACER3 or SIRT1 or SIRT5 or OARD1 or MACROD1 or NAAA or SIRT3 or NTAQ1 or NTAN1 or MACROD2 or SIRT7.
- 1.6614e-07 prot_Q8IXJ6 [extracellular] + pmet_HMR_5340 [cytosol] → NH4+ [cytosol] + S-[2-carboxy-1-(1H-imidazol-4-yl)ethyl]-3-thiolactate [cytosol]. (No1), encoded by SIRT2.
- 1.6614e-07 prot_Q8N6T7 [extracellular] + pmet_HMR_5340 [cytosol] → NH4+ [cytosol] + S-[2-carboxy-1-(1H-imidazol-4-yl)ethyl]-3-thiolactate [cytosol]. (No2), encoded by SIRT6.
- 1.6614e-07 prot_Q9NUN7 [extracellular] + pmet_HMR_5340 [cytosol] → NH4+ [cytosol] + S-[2-carboxy-1-(1H-imidazol-4-yl)ethyl]-3-thiolactate [cytosol]. (No3), encoded by ACER3.
- 1.6614e-07 prot_Q96EB6 [extracellular] + pmet_HMR_5340 [cytosol] → NH4+ [cytosol] + S-[2-carboxy-1-(1H-imidazol-4-yl)ethyl]-3-thiolactate [cytosol]. (No4), encoded by SIRT1.
- 1.6614e-07 prot_Q9NXA8 [extracellular] + pmet_HMR_5340 [cytosol] → NH4+ [cytosol] + S-[2-carboxy-1-(1H-imidazol-4-yl)ethyl]-3-thiolactate [cytosol]. (No5), encoded by SIRT5.
- 1.6614e-07 prot_Q9Y530 [extracellular] + pmet_HMR_5340 [cytosol] → NH4+ [cytosol] + S-[2-carboxy-1-(1H-imidazol-4-yl)ethyl]-3-thiolactate [cytosol]. (No6), encoded by OARD1.
- 1.6614e-07 prot_Q9BQ69 [extracellular] + pmet_HMR_5340 [cytosol] → NH4+ [cytosol] + S-[2-carboxy-1-(1H-imidazol-4-yl)ethyl]-3-thiolactate [cytosol]. (No7), encoded by MACROD1.
- 1.6614e-07 prot_Q02083 [extracellular] + pmet_HMR_5340 [cytosol] → NH4+ [cytosol] + S-[2-carboxy-1-(1H-imidazol-4-yl)ethyl]-3-thiolactate [cytosol]. (No8), encoded by NAAA.
- 1.6614e-07 prot_Q9NTG7 [extracellular] + pmet_HMR_5340 [cytosol] → NH4+ [cytosol] + S-[2-carboxy-1-(1H-imidazol-4-yl)ethyl]-3-thiolactate [cytosol]. (No9), encoded by SIRT3.
- 1.6614e-07 prot_Q96HA8 [extracellular] + pmet_HMR_5340 [cytosol] → NH4+ [cytosol] + S-[2-carboxy-1-(1H-imidazol-4-yl)ethyl]-3-thiolactate [cytosol]. (No10), encoded by NTAQ1.
- 1.6614e-07 prot_Q96AB6 [extracellular] + pmet_HMR_5340 [cytosol] → NH4+ [cytosol] + S-[2-carboxy-1-(1H-imidazol-4-yl)ethyl]-3-thiolactate [cytosol]. (No11), encoded by NTAN1.
- 1.6614e-07 prot_A1Z1Q3 [extracellular] + pmet_HMR_5340 [cytosol] → NH4+ [cytosol] + S-[2-carboxy-1-(1H-imidazol-4-yl)ethyl]-3-thiolactate [cytosol]. (No12), encoded by MACROD2.
- 1.6614e-07 prot_Q9NRC8 [extracellular] + pmet_HMR_5340 [cytosol] → NH4+ [cytosol] + S-[2-carboxy-1-(1H-imidazol-4-yl)ethyl]-3-thiolactate [cytosol]. (No13), encoded by SIRT7.
- 1.6614e-07 prot_Q8N6T7 [extracellular] + pmet_HMR_5339 [cytosol] → acetate [cytosol] + S-[2-carboxy-1-(1H-imidazol-4-yl)ethyl]-L-cysteine [cytosol]. (No2), encoded by SIRT6.
- 1.6614e-07 prot_Q9NUN7 [extracellular] + pmet_HMR_5339 [cytosol] → acetate [cytosol] + S-[2-carboxy-1-(1H-imidazol-4-yl)ethyl]-L-cysteine [cytosol]. (No3), encoded by ACER3.
- 1.6614e-07 prot_Q96EB6 [extracellular] + pmet_HMR_5339 [cytosol] → acetate [cytosol] + S-[2-carboxy-1-(1H-imidazol-4-yl)ethyl]-L-cysteine [cytosol]. (No4), encoded by SIRT1.
- 1.6614e-07 prot_Q9NXA8 [extracellular] + pmet_HMR_5339 [cytosol] → acetate [cytosol] + S-[2-carboxy-1-(1H-imidazol-4-yl)ethyl]-L-cysteine [cytosol]. (No5), encoded by SIRT5.
- 1.6614e-07 prot_Q9Y530 [extracellular] + pmet_HMR_5339 [cytosol] → acetate [cytosol] + S-[2-carboxy-1-(1H-imidazol-4-yl)ethyl]-L-cysteine [cytosol]. (No6), encoded by OARD1.
- 1.6614e-07 prot_Q9BQ69 [extracellular] + pmet_HMR_5339 [cytosol] → acetate [cytosol] + S-[2-carboxy-1-(1H-imidazol-4-yl)ethyl]-L-cysteine [cytosol]. (No7), encoded by MACROD1.
- 1.6614e-07 prot_Q02083 [extracellular] + pmet_HMR_5339 [cytosol] → acetate [cytosol] + S-[2-carboxy-1-(1H-imidazol-4-yl)ethyl]-L-cysteine [cytosol]. (No8), encoded by NAAA.
- 1.6614e-07 prot_Q9NTG7 [extracellular] + pmet_HMR_5339 [cytosol] → acetate [cytosol] + S-[2-carboxy-1-(1H-imidazol-4-yl)ethyl]-L-cysteine [cytosol]. (No9), encoded by SIRT3.
- 1.6614e-07 prot_Q96HA8 [extracellular] + pmet_HMR_5339 [cytosol] → acetate [cytosol] + S-[2-carboxy-1-(1H-imidazol-4-yl)ethyl]-L-cysteine [cytosol]. (No10), encoded by NTAQ1.
- 1.6614e-07 prot_Q96AB6 [extracellular] + pmet_HMR_5339 [cytosol] → acetate [cytosol] + S-[2-carboxy-1-(1H-imidazol-4-yl)ethyl]-L-cysteine [cytosol]. (No11), encoded by NTAN1.
- 1.6614e-07 prot_A1Z1Q3 [extracellular] + pmet_HMR_5339 [cytosol] → acetate [cytosol] + S-[2-carboxy-1-(1H-imidazol-4-yl)ethyl]-L-cysteine [cytosol]. (No12), encoded by MACROD2.
- 1.6614e-07 prot_Q9NRC8 [extracellular] + pmet_HMR_5339 [cytosol] → acetate [cytosol] + S-[2-carboxy-1-(1H-imidazol-4-yl)ethyl]-L-cysteine [cytosol]. (No13), encoded by SIRT7.
- pmet_HMR_5338 [cytosol] + 7.215e-06 prot_Q9BW60 [extracellular] → CoA [cytosol] + H+ [cytosol] + N-acetyl-S-[2-carboxy-1-(1H-imidazol-4-yl)ethyl]-L-cysteine [cytosol]. (No2), encoded by ELOVL1.
- pmet_HMR_5338 [cytosol] + 7.215e-06 prot_Q9GZR5 [extracellular] → CoA [cytosol] + H+ [cytosol] + N-acetyl-S-[2-carboxy-1-(1H-imidazol-4-yl)ethyl]-L-cysteine [cytosol]. (No3), encoded by ELOVL4.
- pmet_HMR_5338 [cytosol] + 7.215e-06 prot_Q9H5J4 [extracellular] → CoA [cytosol] + H+ [cytosol] + N-acetyl-S-[2-carboxy-1-(1H-imidazol-4-yl)ethyl]-L-cysteine [cytosol]. (No4), encoded by ELOVL6.
- pmet_HMR_5338 [cytosol] + 7.215e-06 prot_Q9NXB9 [extracellular] → CoA [cytosol] + H+ [cytosol] + N-acetyl-S-[2-carboxy-1-(1H-imidazol-4-yl)ethyl]-L-cysteine [cytosol]. (No5), encoded by ELOVL2.
- pmet_HMR_5336 [cytosol] + 1.6614e-07 prot_Q8N6T7 [extracellular] → glutamate [cytosol] + glycine [cytosol] + S-[2-carboxy-1-(1H-imidazol-4-yl)ethyl]-L-cysteine [cytosol]. (No2), encoded by SIRT6.
- pmet_HMR_5336 [cytosol] + 1.6614e-07 prot_Q9NUN7 [extracellular] → glutamate [cytosol] + glycine [cytosol] + S-[2-carboxy-1-(1H-imidazol-4-yl)ethyl]-L-cysteine [cytosol]. (No3), encoded by ACER3.
- pmet_HMR_5336 [cytosol] + 1.6614e-07 prot_Q96EB6 [extracellular] → glutamate [cytosol] + glycine [cytosol] + S-[2-carboxy-1-(1H-imidazol-4-yl)ethyl]-L-cysteine [cytosol]. (No4), encoded by SIRT1.
- pmet_HMR_5336 [cytosol] + 1.6614e-07 prot_Q9NXA8 [extracellular] → glutamate [cytosol] + glycine [cytosol] + S-[2-carboxy-1-(1H-imidazol-4-yl)ethyl]-L-cysteine [cytosol]. (No5), encoded by SIRT5.
- pmet_HMR_5336 [cytosol] + 1.6614e-07 prot_Q9Y530 [extracellular] → glutamate [cytosol] + glycine [cytosol] + S-[2-carboxy-1-(1H-imidazol-4-yl)ethyl]-L-cysteine [cytosol]. (No6), encoded by OARD1.
- pmet_HMR_5336 [cytosol] + 1.6614e-07 prot_Q9BQ69 [extracellular] → glutamate [cytosol] + glycine [cytosol] + S-[2-carboxy-1-(1H-imidazol-4-yl)ethyl]-L-cysteine [cytosol]. (No7), encoded by MACROD1.
- pmet_HMR_5336 [cytosol] + 1.6614e-07 prot_Q02083 [extracellular] → glutamate [cytosol] + glycine [cytosol] + S-[2-carboxy-1-(1H-imidazol-4-yl)ethyl]-L-cysteine [cytosol]. (No8), encoded by NAAA.
- pmet_HMR_5336 [cytosol] + 1.6614e-07 prot_Q9NTG7 [extracellular] → glutamate [cytosol] + glycine [cytosol] + S-[2-carboxy-1-(1H-imidazol-4-yl)ethyl]-L-cysteine [cytosol]. (No9), encoded by SIRT3.
- pmet_HMR_5336 [cytosol] + 1.6614e-07 prot_Q96HA8 [extracellular] → glutamate [cytosol] + glycine [cytosol] + S-[2-carboxy-1-(1H-imidazol-4-yl)ethyl]-L-cysteine [cytosol]. (No10), encoded by NTAQ1.
- pmet_HMR_5336 [cytosol] + 1.6614e-07 prot_Q96AB6 [extracellular] → glutamate [cytosol] + glycine [cytosol] + S-[2-carboxy-1-(1H-imidazol-4-yl)ethyl]-L-cysteine [cytosol]. (No11), encoded by NTAN1.
- pmet_HMR_5336 [cytosol] + 1.6614e-07 prot_A1Z1Q3 [extracellular] → glutamate [cytosol] + glycine [cytosol] + S-[2-carboxy-1-(1H-imidazol-4-yl)ethyl]-L-cysteine [cytosol]. (No12), encoded by MACROD2.
- pmet_HMR_5336 [cytosol] + 1.6614e-07 prot_Q9NRC8 [extracellular] → glutamate [cytosol] + glycine [cytosol] + S-[2-carboxy-1-(1H-imidazol-4-yl)ethyl]-L-cysteine [cytosol]. (No13), encoded by SIRT7.